One subsystem of OptFlux repository model iMB745, a genome-scale metabolic model of Methanosarcina acetivorans C2A: 2 reactions and 2 genes.
The model file names no subsystems; reactions are grouped by the subsystem or pathway that their identifiers have in BiGG, VMH, KEGG or MetaCyc, so a group may be only a fragment of its pathway.

reaction | equation | compartment | EC | gene rule | PMID
Catalase | 2 h2o2 -> 2 h2o + o2 | cytoplasm | 1.11.1.21, 1.11.1.6 | katG | -
Superoxide dismutase | 2 h + 2 o2- -> h2o2 + o2 | cytoplasm | 1.15.1.1 | MA_RS12570 | -

Genes: katG, MA_RS12570

Subsystem: ROS Detoxification